Glycolysis / Gluconeogenesis in Enorma massiliensis phI
Subsystem of EMBL GEMs Enorma massiliensis phI, a genome-scale metabolic model of Enorma massiliensis phI. It holds 20 reactions and 27 genes.
The model file names no subsystems; reactions are grouped by the subsystem or pathway that their identifiers have in BiGG, VMH, KEGG or MetaCyc, so a group may be only a fragment of its pathway.

- D-Glycerate 2-phosphate <-> H2O + Phosphoenolpyruvate in the cytosol. Enolase (EC 4.2.1.11), encoded by eno [WP_019129208_1].
- ADP + H+ + Phosphoenolpyruvate -> ATP + Pyruvate in the cytosol. Pyruvate kinase (EC 2.7.1.40), encoded by pyk [WP_019127555_1] or WP_019128890.1.
- L-Lactate + Nicotinamide adenine dinucleotide <-> H+ + Nicotinamide adenine dinucleotide - reduced + Pyruvate in the cytosol. L-lactate dehydrogenase (EC 1.1.1.27), encoded by HGEM_RS03795 [WP_019128082_1].
- Beta D glucose 6 phosphate <-> D-Fructose 6-phosphate in the cytosol. Glucose 6 phosphate isomerase (EC 5.3.1.9), no gene assigned.
- ATP + D-Fructose 6-phosphate -> ADP + D-Fructose 1,6-bisphosphate + H+ in the cytosol. Phosphofructokinase (EC 2.7.1.11), encoded by HGEM_RS01440 [WP_019127620_1].
- D-Fructose 1,6-bisphosphate <-> Dihydroxyacetone phosphate + Glyceraldehyde 3-phosphate in the cytosol. Fructose-bisphosphate aldolase (EC 4.1.2.13), encoded by HGEM_RS01095 [WP_019127548_1] or fba [WP_019129176_1] or HGEM_RS09455 [WP_019129197_1].
- Dihydroxyacetone phosphate <-> Glyceraldehyde 3-phosphate in the cytosol. Triose-phosphate isomerase (EC 5.3.1.1), encoded by tpiA [WP_019128632_1] or HGEM_RS06575 [WP_019128633_1] or HGEM_RS09465 [WP_019129199_1].
- Glyceraldehyde 3-phosphate + Nicotinamide adenine dinucleotide + Phosphate <-> 3-Phospho-D-glyceroyl phosphate + H+ + Nicotinamide adenine dinucleotide - reduced in the cytosol. Glyceraldehyde-3-phosphate dehydrogenase (EC 1.2.1.59), encoded by gap [WP_019128634_1].
- 3-Phospho-D-glycerate + ATP <-> 3-Phospho-D-glyceroyl phosphate + ADP in the cytosol. Phosphoglycerate kinase (EC 2.7.2.3), encoded by HGEM_RS06575 [WP_019128633_1].
- D-Fructose 1,6-bisphosphate + H2O -> D-Fructose 6-phosphate + Phosphate in the cytosol. Fructose-bisphosphatase (EC 3.1.3.11), encoded by HGEM_RS05775 [WP_019128477_1].
- D-Glucose 6-phosphate <-> D-Fructose 6-phosphate in the cytosol. Glucose-6-phosphate isomerase (EC 5.3.1.9), encoded by HGEM_RS09475 [WP_019129201_1] or pgi [WP_035100643_1].
- GTP + Oxaloacetate -> CO2 + GDP + Phosphoenolpyruvate in the cytosol. PEPCK re (EC 4.1.1.32), encoded by pckA [WP_019128576_1].
- D-Glycerate 2-phosphate <-> 3-Phospho-D-glycerate in the cytosol. Phosphoglycerate mutase (EC 5.4.2.12), encoded by HGEM_RS01495 [WP_019127631_1] or HGEM_RS03195 [WP_019127961_1] or gpmI [WP_019128631_1].
- D-Glucose 6-phosphate + H2O -> D-Glucose + Phosphate in the cytosol. Glucose-6-phosphate phosphatase (EC 3.1.3.9), encoded by HGEM_RS03465 [WP_019128018_1].
- ATP + D-Glucose -> ADP + D-Glucose 6-phosphate + H+ in the cytosol. Hexokinase (D-glucose:ATP) (EC 2.7.1.2), encoded by HGEM_RS07630 [WP_019128838_1].
- Glycogen -> Branching glycogen in the cytosol. 1,4-alpha-glucan branching enzyme (glycogen -> bglycogen) (EC 2.4.1.18), encoded by glgB [WP_081580857_1].
- Branching glycogen + Phosphate -> D-Glucose 1-phosphate in the cytosol. Glycogen phosphorylase (EC 2.4.1.1), encoded by HGEM_RS04400 [WP_019128199_1].
- ATP + D-Glucose 1-phosphate + H+ -> ADPglucose + Diphosphate in the cytosol. Glucose-1-phosphate adenylyltransferase (EC 2.7.7.27), encoded by HGEM_RS02720 [WP_019127869_1] or HGEM_RS05855 [WP_019128493_1].
- ADPglucose -> ADP + Glycogen + H+ in the cytosol. Glycogen synthase (ADPGlc) (EC 2.4.1.21), encoded by WP_035101432.1.
- Glycogen + Phosphate -> D-Glucose 1-phosphate in the cytosol. Glycogen phosphorylase, encoded by HGEM_RS04400 [WP_019128199_1] or HGEM_RS05850 [WP_019128492_1] or glgB [WP_081580857_1].